PST_model (zhaoxin1010/zhaoxin): Streptomycin biosynthesis
Organism: an organism or community that the file does not name
6 reactions.
The model file names no subsystems; reactions are grouped by the subsystem or pathway that their identifiers have in BiGG, VMH, KEGG or MetaCyc, so a group may be only a fragment of its pathway.

1. dTTP:alpha-D-glucose-1-phosphate thymidylyltransferase (rxn01675), EC 2.7.7.24
   Glucose_1_phosphate + TTP <-> PPi + dTDPglucose  (cytosol)

2. dTDPglucose 4,6-hydro-lyase (rxn01997), EC 4.2.1.46
   dTDPglucose -> H2O + dTDP_4_oxo_6_deoxy_D_glucose  (cytosol)

3. dTDP-4-dehydro-6-deoxy-D-glucose 3,5-epimerase (rxn02000), EC 5.1.3.13
   dTDP_4_oxo_6_deoxy_D_glucose <-> dTDP_4_oxo_L_rhamnose  (cytosol)

4. dTDP-6-deoxy-L-mannose:NADP+ 4-oxidoreductase (rxn02003), EC 1.1.1.133
   NADP + dTDP_rhamnose <-> H + NADPH + dTDP_4_oxo_L_rhamnose  (cytosol)

5. 1D-myo-Inositol 3-phosphate phosphahydrolase (rxn00883), EC 3.1.3.25
   H2O + Inositol_3_phosphate -> H + L_Inositol + Phosphate  (cytosol)

6. ATP:D-glucose 6-phosphotransferase (rxn00216), EC 2.7.1.1, 2.7.1.2
   ATP + D_Glucose <-> ADP + D_glucose_6_phosphate  (cytosol)